Glycerolipid metabolism in Lacticaseibacillus casei
Subsystem of Lactobacillus casei strain HZ-1 (Tjmoutinho/Lactobacillus), a genome-scale metabolic model of Lacticaseibacillus casei. It holds 3 reactions and 5 genes.
The model file names no subsystems; reactions are grouped by the subsystem or pathway that their identifiers have in BiGG, VMH, KEGG or MetaCyc, so a group may be only a fragment of its pathway.

1. glycerol:NAD+ 2-oxidoreductase, EC 1.1.1.6
   NAD + Glycerol <-> NADH + H+ + Glycerone  (cytosol)
   Genes: 1582__SBML_DOTYSBML_DOT__peg_._281 or 1582__SBML_DOTYSBML_DOT__peg_._281

2. ATP:glycerol 3-phosphotransferase, EC 2.7.1.30
   ATP + Glycerol <-> ADP + H+ + Glycerol-3-phosphate  (cytosol)
   Genes: 1582__SBML_DOTYSBML_DOT__peg_._1854 or 1582__SBML_DOTYSBML_DOT__peg_._727

3. Glycerol:NAD+ oxidoreductase, EC 1.1.1.-, 1.1.1.1, 1.1.1.21
   NAD + Glycerol <-> NADH + H+ + D-Glyceraldehyde  (cytosol)
   Genes: 1582__SBML_DOTYSBML_DOT__peg_._1154 or 1582__SBML_DOTYSBML_DOT__peg_._2776